A KEGG organism pathway
Organism: Klebsiella michiganensis E718 (Prokaryotes > Bacteria > Enterobacteria > Klebsiella)
Projected from a reference pathway through KEGG orthologs, so not all of it need apply to this organism.

Reaction sequence 1
1) D-Fructose 6-phosphate => D-Glucosamine 6-phosphate. L-Glutamine + D-Fructose 6-phosphate <=> L-Glutamate + D-Glucosamine 6-phosphate (R00768, EC 2.6.1.16). Catalysed by glutamine---fructose-6-phosphate transaminase (isomerizing): A225_5808.
2) D-Glucosamine 6-phosphate => alpha-D-Glucosamine 1-phosphate. alpha-D-Glucosamine 1-phosphate <=> D-Glucosamine 6-phosphate (R02060, EC 5.4.2.10). Catalysed by phosphoglucosamine mutase: A225_5192.
3) alpha-D-Glucosamine 1-phosphate => N-Acetyl-alpha-D-glucosamine 1-phosphate. Acetyl-CoA + alpha-D-Glucosamine 1-phosphate <=> CoA + N-Acetyl-alpha-D-glucosamine 1-phosphate (R05332, EC 2.3.1.157). Catalysed by bifunctional UDP-N-acetylglucosamine pyrophosphorylase / glucosamine-1-phosphate N-acetyltransferase: A225_5809.
4) N-Acetyl-alpha-D-glucosamine 1-phosphate => UDP-N-acetyl-alpha-D-glucosamine. UTP + N-Acetyl-alpha-D-glucosamine 1-phosphate <=> Diphosphate + UDP-N-acetyl-alpha-D-glucosamine (R00416, EC 2.7.7.23). Catalysed by bifunctional UDP-N-acetylglucosamine pyrophosphorylase / glucosamine-1-phosphate N-acetyltransferase: A225_5809.
5) UDP-N-acetyl-alpha-D-glucosamine => UDP-N-acetyl-3-(1-carboxyvinyl)-D-glucosamine. Phosphoenolpyruvate + UDP-N-acetyl-alpha-D-glucosamine <=> UDP-N-acetyl-3-(1-carboxyvinyl)-D-glucosamine + Orthophosphate (R00660, EC 2.5.1.7). Catalysed by UDP-N-acetylglucosamine 1-carboxyvinyltransferase: A225_5207.
6) UDP-N-acetyl-3-(1-carboxyvinyl)-D-glucosamine => UDP-N-acetylmuramate. UDP-N-acetylmuramate + NAD+ <=> UDP-N-acetyl-3-(1-carboxyvinyl)-D-glucosamine + NADH + H+ (R03191, EC 1.3.1.98). Catalysed by UDP-N-acetylmuramate dehydrogenase: A225_0226. Alternatively: UDP-N-acetylmuramate + NADP+ <=> UDP-N-acetyl-3-(1-carboxyvinyl)-D-glucosamine + NADPH + H+ (R03192, EC 1.3.1.98). Catalysed by UDP-N-acetylmuramate dehydrogenase: A225_0226.

Reaction sequence 2
1) Sedoheptulose 7-phosphate <=> D-glycero-beta-D-manno-Heptose 7-phosphate (R05645, EC 5.3.1.28). Catalysed by D-sedoheptulose 7-phosphate isomerase: A225_1053.
2) D-glycero-beta-D-manno-Heptose 7-phosphate => D-glycero-beta-D-manno-Heptose 1,7-bisphosphate. ATP + D-glycero-beta-D-manno-Heptose 7-phosphate <=> ADP + D-glycero-beta-D-manno-Heptose 1,7-bisphosphate (R05646, EC 2.7.1.167). Catalysed by D-beta-D-heptose 7-phosphate kinase / D-beta-D-heptose 1-phosphate adenosyltransferase: A225_5058.
3) D-glycero-beta-D-manno-Heptose 1,7-bisphosphate => D-glycero-beta-D-manno-Heptose 1-phosphate. D-glycero-beta-D-manno-Heptose 1,7-bisphosphate + H2O <=> D-glycero-beta-D-manno-Heptose 1-phosphate + Orthophosphate (R05647, EC 3.1.3.82). Catalysed by D-glycero-D-manno-heptose 1,7-bisphosphate phosphatase: A225_1032.
4) D-glycero-beta-D-manno-Heptose 1-phosphate => ADP-D-glycero-beta-D-manno-heptose. ATP + D-glycero-beta-D-manno-Heptose 1-phosphate <=> Diphosphate + ADP-D-glycero-beta-D-manno-heptose (R05644, EC 2.7.7.70). Catalysed by D-beta-D-heptose 7-phosphate kinase / D-beta-D-heptose 1-phosphate adenosyltransferase: A225_5058.
5) ADP-D-glycero-beta-D-manno-heptose <=> ADP-L-glycero-beta-D-manno-heptose (R05176, EC 5.1.3.20). Catalysed by ADP-L-glycero-D-manno-heptose 6-epimerase: A225_5642.

Reaction sequence 3
1) D-Ribulose 5-phosphate => D-Arabinose 5-phosphate. D-Arabinose 5-phosphate <=> D-Ribulose 5-phosphate (R01530, EC 5.3.1.13). Catalysed by arabinose-5-phosphate isomerase: A225_5215.
2) D-Arabinose 5-phosphate => 3-Deoxy-D-manno-octulosonate 8-phosphate. 3-Deoxy-D-manno-octulosonate 8-phosphate + Orthophosphate <=> Phosphoenolpyruvate + D-Arabinose 5-phosphate + H2O (R03254, EC 2.5.1.55). Catalysed by 2-dehydro-3-deoxyphosphooctonate aldolase (KDO 8-P synthase): A225_3521.
3) 3-Deoxy-D-manno-octulosonate 8-phosphate => 3-Deoxy-D-manno-octulosonate. 3-Deoxy-D-manno-octulosonate 8-phosphate + H2O <=> 3-Deoxy-D-manno-octulosonate + Orthophosphate (R03350, EC 3.1.3.45). Catalysed by 3-deoxy-D-manno-octulosonate 8-phosphate phosphatase (KDO 8-P phosphatase): A225_5216.
4) 3-Deoxy-D-manno-octulosonate => CMP-3-deoxy-D-manno-octulosonate. CTP + 3-Deoxy-D-manno-octulosonate <=> Diphosphate + CMP-3-deoxy-D-manno-octulosonate (R03351, EC 2.7.7.38). Catalysed by 3-deoxy-manno-octulosonate cytidylyltransferase (CMP-KDO synthetase): A225_2047.

Reaction sequence 4
1) UDP-glucose => UDP-glucuronate. UDP-glucose + H2O + 2 NAD+ <=> UDP-glucuronate + 2 NADH + 2 H+ (R00286, EC 1.1.1.22). Catalysed by UDPglucose 6-dehydrogenase: A225_3877.
2) UDP-glucuronate => UDP-L-Ara4O. UDP-glucuronate + NAD+ <=> UDP-L-Ara4O + CO2 + NADH + H+ (R07658, EC 1.1.1.305). Catalysed by UDP-4-amino-4-deoxy-L-arabinose formyltransferase / UDP-glucuronic acid dehydrogenase (UDP-4-keto-hexauronic acid decarboxylating): A225_5481.
3) UDP-L-Ara4O => UDP-L-Ara4N. UDP-L-Ara4O + L-Glutamate <=> UDP-L-Ara4N + 2-Oxoglutarate (R07659, EC 2.6.1.87). Catalysed by UDP-4-amino-4-deoxy-L-arabinose-oxoglutarate aminotransferase: A225_5483.
4) UDP-L-Ara4N => UDP-L-Ara4FN. 10-Formyltetrahydrofolate + UDP-L-Ara4N <=> Tetrahydrofolate + UDP-L-Ara4FN (R07660, EC 2.1.2.13). Catalysed by UDP-4-amino-4-deoxy-L-arabinose formyltransferase / UDP-glucuronic acid dehydrogenase (UDP-4-keto-hexauronic acid decarboxylating): A225_5481.
5) UDP-L-Ara4FN => Undecaprenyl phosphate alpha-L-Ara4FN. UDP-L-Ara4FN + di-trans,poly-cis-Undecaprenyl phosphate <=> Undecaprenyl phosphate alpha-L-Ara4FN + UDP (R07661, EC 2.4.2.53). Catalysed by undecaprenyl-phosphate 4-deoxy-4-formamido-L-arabinose transferase: A225_5482.
6) Undecaprenyl phosphate alpha-L-Ara4FN => Undecaprenyl phosphate alpha-L-Ara4N. Undecaprenyl phosphate alpha-L-Ara4FN + H2O <=> Undecaprenyl phosphate alpha-L-Ara4N + Formate (R07662, EC 3.5.1.-). Catalysed by undecaprenyl phosphate-alpha-L-ara4FN deformylase: A225_5480.

Reaction sequence 5
1) D-Glucose 1-phosphate => dTDP-glucose. dTTP + D-Glucose 1-phosphate <=> Diphosphate + dTDP-glucose (R02328, EC 2.7.7.24). Catalysed by glucose-1-phosphate thymidylyltransferase: A225_3880.
2) dTDP-glucose => dTDP-4-oxo-6-deoxy-D-glucose. dTDP-glucose <=> dTDP-4-oxo-6-deoxy-D-glucose + H2O (R06513, EC 4.2.1.46). Catalysed by dTDP-glucose 4,6-dehydratase: A225_3881.
3) dTDP-4-oxo-6-deoxy-D-glucose <=> dTDP-4-dehydro-beta-L-rhamnose (R06514, EC 5.1.3.13). Catalysed by dTDP-4-dehydrorhamnose 3,5-epimerase: A225_3878.
4) dTDP-4-dehydro-beta-L-rhamnose => dTDP-L-rhamnose. dTDP-L-rhamnose + NADP+ <=> dTDP-4-dehydro-beta-L-rhamnose + NADPH + H+ (R02777, EC 1.1.1.133). Catalysed by dTDP-4-dehydrorhamnose reductase: A225_3879.

Reaction sequence 6
1) D-Glucose 1-phosphate => dTDP-glucose. Reaction R02328 (A225_3880), as in step 1 of reaction sequence 5.
2) dTDP-glucose => dTDP-4-oxo-6-deoxy-D-glucose. Reaction R06513 (A225_3881), as in step 2 of reaction sequence 5.
3) dTDP-4-oxo-6-deoxy-D-glucose => dTDP-4-amino-4,6-dideoxy-D-galactose. dTDP-4-amino-4,6-dideoxy-D-galactose + 2-Oxoglutarate <=> dTDP-4-oxo-6-deoxy-D-glucose + L-Glutamate (R04438, EC 2.6.1.59). Catalysed by dTDP-4-amino-4,6-dideoxygalactose transaminase: A225_0159.
4) dTDP-4-amino-4,6-dideoxy-D-galactose => dTDP-4-acetamido-4,6-dideoxy-alpha-D-galactose. Acetyl-CoA + dTDP-4-amino-4,6-dideoxy-D-galactose <=> CoA + dTDP-4-acetamido-4,6-dideoxy-alpha-D-galactose (R10142, EC 2.3.1.210). Catalysed by dTDP-4-amino-4,6-dideoxy-D-galactose acyltransferase: A225_0158.

Reaction sequence 7
1) alpha-D-Glucose => alpha-D-Glucose 6-phosphate. ATP + alpha-D-Glucose <=> ADP + alpha-D-Glucose 6-phosphate (R01786, EC 2.7.1.2). Catalysed by glucokinase: A225_4250.
2) alpha-D-Glucose 6-phosphate => D-Glucose 1-phosphate. D-Glucose 1-phosphate <=> alpha-D-Glucose 6-phosphate (R00959, EC 5.4.2.2). Catalysed by phosphoglucomutase: A225_1711.
3) D-Glucose 1-phosphate => UDP-glucose. UTP + D-Glucose 1-phosphate <=> Diphosphate + UDP-glucose (R00289, EC 2.7.7.9). Catalysed by UTP--glucose-1-phosphate uridylyltransferase: A225_3494, A225_3897.

Reaction sequence 8
1) alpha-D-Galactose => alpha-D-Galactose 1-phosphate. ATP + alpha-D-Galactose <=> ADP + alpha-D-Galactose 1-phosphate (R01092, EC 2.7.1.6). Catalysed by galactokinase: A225_1784.
2) alpha-D-Galactose 1-phosphate => UDP-alpha-D-galactose. UDP-glucose + alpha-D-Galactose 1-phosphate <=> D-Glucose 1-phosphate + UDP-alpha-D-galactose (R00955, EC 2.7.7.12). Catalysed by UDPglucose--hexose-1-phosphate uridylyltransferase: A225_1785.

Reaction sequence 9
1) UDP-N-acetyl-alpha-D-glucosamine <=> UDP-N-acetyl-D-mannosamine (R00420, EC 5.1.3.14). Catalysed by UDP-N-acetylglucosamine 2-epimerase (non-hydrolysing): A225_0156.
2) UDP-N-acetyl-D-mannosamine => UDP-N-acetyl-D-mannosaminouronate. UDP-N-acetyl-D-mannosamine + 2 NAD+ + H2O <=> UDP-N-acetyl-D-mannosaminouronate + 2 NADH + 2 H+ (R03317, EC 1.1.1.336). Catalysed by UDP-N-acetyl-D-mannosaminuronic acid dehydrogenase: A225_0157.

Reaction sequence 10
1) UDP-glucose <=> UDP-alpha-D-galactose (R00291, EC 5.1.3.2). Catalysed by UDP-glucose 4-epimerase: A225_1786.
2) UDP-alpha-D-galactose <=> UDP-alpha-D-galactofuranose (R00505, EC 5.4.99.9). Catalysed by UDP-galactopyranose mutase: A225_3869.

Reaction sequence 11 (genes listed for only part of it)
1) Sedoheptulose 7-phosphate <=> D-glycero-alpha-D-manno-Heptose 7-phosphate (R09769, EC 5.3.1.28). Catalysed by D-sedoheptulose 7-phosphate isomerase: A225_1053.
2) D-glycero-alpha-D-manno-Heptose 7-phosphate => D-glycero-alpha-D-manno-Heptose 1,7-bisphosphate. Reaction R09770. No gene is listed for this step.
3) D-glycero-alpha-D-manno-Heptose 1,7-bisphosphate => D-glycero-alpha-D-manno-Heptose 1-phosphate. D-glycero-alpha-D-manno-Heptose 1,7-bisphosphate + H2O <=> D-glycero-alpha-D-manno-Heptose 1-phosphate + Orthophosphate (R09771, EC 3.1.3.83). Catalysed by D-glycero-D-manno-heptose 1,7-bisphosphate phosphatase: A225_1032.
4) D-glycero-alpha-D-manno-Heptose 1-phosphate => GDP-D-glycero-alpha-D-manno-heptose. Reaction R09772. No gene is listed for this step.

Further reactions
- D-Fructose 6-phosphate <=> D-Mannose 6-phosphate. D-Mannose 6-phosphate <=> D-Fructose 6-phosphate (R00772, EC 5.3.1.8). Catalysed by mannose-6-phosphate isomerase: A225_3255.
- 1,6-Anhydro-N-acetyl-beta-muramate => N-Acetylmuramic acid 6-phosphate. ATP + 1,6-Anhydro-N-acetyl-beta-muramate + H2O <=> ADP + N-Acetylmuramic acid 6-phosphate (R12755, EC 2.7.1.170). Catalysed by anhydro-N-acetylmuramic acid kinase: A225_3283.
- N-Acetyl-D-glucosamine => N-Acetyl-D-glucosamine 6-phosphate. ATP + N-Acetyl-D-glucosamine <=> ADP + N-Acetyl-D-glucosamine 6-phosphate (R01201, EC 2.7.1.59). Catalysed by N-acetylglucosamine kinase: A225_2337.
- UDP-glucuronate <=> UDP-D-galacturonate (R01385, EC 5.1.3.6). Catalysed by UDP-glucuronate 4-epimerase: A225_3875.
- D-Glucose 1-phosphate => ADP-glucose. ATP + D-Glucose 1-phosphate <=> Diphosphate + ADP-glucose (R00948, EC 2.7.7.27). Catalysed by glucose-1-phosphate adenylyltransferase: A225_5408.
- alpha-D-Glucose 6-phosphate <=> D-Fructose 6-phosphate (R13199, EC 5.3.1.9). Catalysed by glucose-6-phosphate isomerase: A225_0298.
- UDP-L-arabinose <=> UDP-L-arabinofuranose (R09009, EC 5.4.99.9). Catalysed by UDP-galactopyranose mutase: A225_3869.
- D-Fructose => D-Fructose 6-phosphate. ATP + D-Fructose <=> ADP + D-Fructose 6-phosphate (R00760, EC 2.7.1.4). Catalysed by fructokinase: A225_1216, A225_1491, A225_3052, A225_4604, A225_5693.

The pathway described above: Biosynthesis of nucleotide sugars - Klebsiella michiganensis E718
KEGG pathway koe01250
Class: Pathway map

Modules complete in this genome
- CMP-KDO biosynthesis, ribulose-5P => CMP-KDO (M00063)
- ADP-LDmanHep biosynthesis, sedoheptulose-7P => ADP-LDmanHep (M00064)
- UDP-Glc biosynthesis, Glc => UDP-Glc (M00549)
- Und-P-alpha-L-Ara4N biosynthesis, UDP-Glc => UDP-L-Ara4FN => Und-P-alpha-L-Ara4N (M00761)
- UDP-Gal biosynthesis, Gal => UDP-Gal (M00554)
- dTDP-L-Rha biosynthesis, Glc-1P => dTDP-L-Rha (M00793)
- UDP-GlcNAc biosynthesis, prokaryotes, Fru-6P => UDP-GlcNAc (M00909)
- UDP-MurNAc biosynthesis, Fru-6P => UDP-MurNAc (M00995)
- UDP-GlcA/GalA biosynthesis, UDP-Glc => UDP-GlcA => UDP-GalA (M00999)
- UDP-ManNAcA biosynthesis, UDP-GlcNAc => UDP-ManNAcA (M01014)
- UDP-Galf biosynthesis, UDP-Glc => UDP-Galf (M01004)
- dTDP-D-Fuc4NAc biosynthesis, Glc-1P => dTDP-D-Fuc4NAc (M01025)
